adenosylcobinamide-GDP biosynthesis from cobyrinate a,c-diamide in an organism or community that the file does not name
Subsystem of bin_023 (David-Lee86/min-com-choc), a genome-scale metabolic model of an organism or community that the file does not name. It holds 6 reactions and 6 genes.

reaction | equation | compartment | EC | gene rule | PMID
Adenosyl cobinamide phosphate guanyltransferase | H+ + adenosyl-cobinamide phosphate + GTP → adenosylcobinamide-GDP + diphosphate | cytosol | - | bin_023_contig75_33013_33438_- | -
adenosylcobyric acid synthase (glutamine-hydrolysing) | adenosyl-cob(III)yrinate a,c-diamide + 4 L-glutamine + 4 ATP + 4 H2O → 4 H+ + 4 L-glutamate + adenosylcobyrate + 4 ADP + 4 phosphate | cytosol | - | (bin_023_contig75_33984_34421_-) or (bin_023_contig75_33550_33975_-) | -
adenosylcobyric acid:(R)-1-aminopropan-2-yl phosphate ligase | ATP + adenosylcobyrate + (R)-1-amino-2-propanol O-2-phosphate → ADP + adenosyl-cobinamide phosphate + phosphate + H+ | cytosol | - | (bin_023_contig26_15166_15549_+) or (bin_023_contig26_15913_16233_+) or (bin_023_contig26_15546_15896_+) | -
RXN-19344 | cob(II)yrinate a,c-diamide + a → cob(II)yrinate a,c-diamide-[corrinoid adenosyltranferase] | cytosol | - | - | -
cob(II)yrinic acid-a,c-diamide:FMN oxidoreductase | a [reduced flavoprotein] + 2 cob(II)yrinate a,c-diamide-[corrinoid adenosyltranferase] → an [oxidized flavoprotein] + 2 cob(I)yrinate a,c-diamide-[corrinoid adenosyltranferase] + 2 H+ | cytosol | - | - | -
ATP:cob(I)yrinic acid-a,c-diamide Cobeta-adenosyltransferase | 2 ATP + 2 cob(I)yrinate a,c-diamide-[corrinoid adenosyltranferase] → 2 adenosyl-cob(III)yrinate a,c-diamide + 2 triphosphate + 2 a | cytosol | - | - | -